Path2Models BMID000000140694: Sulfur metabolism
Organism: Gemmatimonas aurantiaca (strain T-27 / DSM 14586 / JCM 11422 / NBRC 100505)
5 reactions and 13 genes.
The model assigns no subsystems; reactions are grouped by the KEGG pathway of their KEGG reaction, so a group may be only a fragment of its pathway. Arrows are two-way because the pipeline did not curate directions.

- acetate + L-cysteine zwitterion ⇌ O-acetyl-L-serine zwitterion + hydrogen sulfide in the intracellular. O3-acetyl-L-serine:hydrogen-sulfide 2-amino-2-carboxyethyltransferase (EC 2.5.1.47, 2.5.1.49, 2.5.1.65, 4.2.99.8), encoded by GAU_0285 or GAU_3790 or MetaCyc_GI3W_287_MONOMER or MetaCyc_GI3W_3843_MONOMER. KEGG R00897.
- CoA + O-acetyl-L-serine zwitterion ⇌ acetyl-CoA(4-) + L-serine in the intracellular. acetyl-CoA:L-serine O-acetyltransferase (EC 2.3.1.30), encoded by GAU_0284 or MetaCyc_GI3W_286_MONOMER. KEGG R00586.
- O-succinyl-L-homoserinate(1-) + hydrogen sulfide ⇌ homocysteine zwitterion + succinate(2-) in the intracellular. O4-succinyl-L-homoserine:hydrogen sulfide S-(3-amino-3-carboxypropyl)transferase (EC 2.5.1.-, 2.5.1.48, 4.2.99.9), encoded by GAU_2421 or GAU_3167 or MetaCyc_GI3W_2472_MONOMER. KEGG R01288.
- H(+) + hydrogen cyanide + trioxidosulfanidosulfate(1-) ⇌ H(+) + isothiocyanic acid + HSO(3)(-) in the intracellular. thiosulfate:cyanide sulfurtranserase (EC 2.8.1.1), encoded by MetaCyc_GI3W_107_MONOMER or MetaCyc_GI3W_2866_MONOMER or MetaCyc_GI3W_3286_MONOMER. KEGG R01931.
- 2 H(+) + H2O + aldehyde + flavin mononucleotide + HSO(3)(-) ⇌ FMNH2 + dioxygen + an alkanesulfonate in the intracellular. alkanesulfonate, reduced-FMN:oxygen oxidoreductase (EC 1.14.14.5), encoded by MetaCyc_GI3W_2606_MONOMER. KEGG R07210.